ammonia assimilation cycle II in an organism or community that the file does not name
Subsystem of R_gnavus (DriesClose/Validation-PaRMMoSaHN), a genome-scale metabolic model of an organism or community that the file does not name. It holds 4 reactions and 2 genes.

- NH3 + ATP + Undecaprenyl-diphospho-N-acetylmuramoyl-(N-acetylglucosamine)-L-alanyl-D-glutamyl-L-lysyl-D-alanyl-D-alanine -> Phosphate + H+ + ADP + Undecaprenyl-diphospho-N-acetylmuramoyl-(N-acetylglucosamine)-L-alanyl-D-glutaminyl-L-lysyl-D-alanyl-D-alanine in the cytosol. glutamine synthetase, putative (EC 6.3.1.2), encoded by BPNJPA_12840.
- NH3 + ATP + Undecaprenyl-diphospho-N-acetylmuramoyl--N-acetylglucosamine-L-ala-D-glu-meso-2-6-diaminopimeloyl-D-ala-D-ala -> Phosphate + H+ + ADP + Undecaprenyl-diphospho-N-acetylmuramoyl-(N-acetylglucosamine)-L-alanyl-D-glutaminyl-meso-2,6-diaminopimeloyl-D-alanyl-D-alanine in the cytosol. glutamine synthetase, putative (EC 6.3.1.2), encoded by BPNJPA_12840.
- NH3 + ATP + L-Glutamate -> Phosphate + H+ + ADP + L-Glutamine in the cytosol. L-Glutamate:ammonia ligase (ADP-forming) (EC 6.3.1.2), encoded by BPNJPA_12840. KEGG R00253; MetaNetX MNXR100024.
- 2 H+ + 2-Oxoglutarate + L-Glutamine + 2 Reducedferredoxin -> 2 L-Glutamate + 2 Oxidizedferredoxin in the cytosol. L-Glutamate:ferredoxin oxidoreductase (transaminating) (EC 1.4.7.1), encoded by BPNJPA_12850.